Glycerolipid metabolism in Clostridium kluyveri (strain ATCC 8527 / DSM 555 / NCIMB 10680)
Subsystem of Path2Models BMID000000142017, a genome-scale metabolic model of Clostridium kluyveri (strain ATCC 8527 / DSM 555 / NCIMB 10680). It holds 10 reactions and 17 genes.
The model assigns no subsystems; reactions are grouped by the KEGG pathway of their KEGG reaction, so a group may be only a fragment of its pathway. Arrows are two-way because the pipeline did not curate directions.

reaction | equation | compartment | EC | gene rule | PMID
MNXR1537_i: ATP:glycerone phosphotransferase | H(+) + ADP + glycerone phosphate ⇌ ATP + glycerone | intracellular | 2.7.1.29 | CKL_0697 or MetaCyc_GJF1_697_MONOMER | -
MNXR2755_i: glycerol:NAD+ 2-oxidoreductase | H(+) + NADH(2-) + glycerone ⇌ NAD(+) + alditol | intracellular | 1.1.1.1, 1.1.1.14, 1.1.1.287, 1.1.1.6, 1.1.99.22 | - | -
MNXR7130_i: glycerol hydro-lyase (3-hydroxypropanal-forming) | alditol ⇌ 3-hydroxypropanal + H2O | intracellular | 4.2.1.30 | MetaCyc_GJF1_843_MONOMER or MetaCyc_GJF1_844_MONOMER | -
MNXR7174_i: propane-1,3-diol:NAD+ 1-oxidoreductase | H(+) + NADH(2-) + 3-hydroxypropanal ⇌ propane-1,3-diol + NAD(+) | intracellular | 1.1.1.202 | CKL_2405 or CKL_3436 or MetaCyc_GJF1_2398_MONOMER or MetaCyc_GJF1_3429_MONOMER | -
MNXR2740_i: D-Glyceraldehyde:NAD+ oxidoreductase | H2O + D-glyceraldehyde + NAD(+) ⇌ 2 H(+) + NADH(2-) + D-glycerate | intracellular | 1.2.1.3 | CKL_2209 or MetaCyc_GJF1_2202_MONOMER | -
MNXR2771_i: ATP:glycerol 3-phosphotransferase | H(+) + sn-glycerol 3-phosphate(2-) + ADP ⇌ ATP + alditol | intracellular | 2.7.1.30 | - | -
MNXR7806_i: acyl-CoA:1-acyl-sn-glycerol-3-phosphate 2-O-acyltransferase | a 1,2-diacylglycerol-3-phosphate + CoA ⇌ 1-acyl-sn-glycerol 3-phosphate + acyl-CoA | intracellular | 2.3.1.51 | CKL_0972 or CKL_3411 or MetaCyc_GJF1_972_MONOMER | -
MNXR6027_i: acyl-CoA:sn-glycerol-3-phosphate 1-O-acyltransferase | CoA + 1-acyl-sn-glycerol 3-phosphate ⇌ acyl-CoA + sn-glycerol 3-phosphate(2-) | intracellular | 2.3.1.15 | CKL_1394 or MetaCyc_GJF1_1394_MONOMER | -
MNXR1417_i: ATP:1,2-diacylglycerol 3-phosphotransferase | H(+) + a 1,2-diacylglycerol-3-phosphate + ADP ⇌ ATP + 1,2-diacyl-sn-glycerol | intracellular | 2.7.1.107 | CKL_0914 or MetaCyc_GJF1_914_MONOMER | -
MNXR4097_i: 1,2-diacyl-sn-glycerol 3-phosphate phosphohydrolase | 1,2-diacyl-sn-glycerol + phosphate ⇌ a 1,2-diacylglycerol-3-phosphate + H2O | intracellular | 3.1.3.4, 3.1.3.81 | CKL_0914 | -